One subsystem of 431947.7 (emmamglass/Bacterial_Pathogens_GENRE_Database), a genome-scale metabolic model of Porphyromonas gingivalis ATCC 33277: 9 reactions and 11 genes.
The model file names no subsystems; reactions are grouped by the subsystem or pathway that their identifiers have in BiGG, VMH, KEGG or MetaCyc, so a group may be only a fragment of its pathway.
The model names genes by KEGG entries, such as pje:CRM71_07580. These are probably homologs, not this organism's own genes.

- Toxopyrimidine + ATP <-> ADP + H+ + 4-Amino-5-phosphomethyl-2-methylpyrimidine in the cytosol. Hydroxymethylpyrimidine Kinase (Phosphorylating) (EC 2.7.1.49), encoded by pje:CRM71_07580 or pgn:PGN_0159 or peo:AS203_08770.
- 4-Amino-5-phosphomethyl-2-methylpyrimidine + ATP <-> 4-Amino-2-methyl-5-diphosphomethylpyrimidine + ADP in the cytosol. Hydroxymethylpyrimidine Phosphokinase (EC 2.7.4.7), encoded by pje:CRM71_07580 or pgn:PGN_0159 or peo:AS203_08770.
- 4-Methyl-5--2-phosphoethyl-thiazole + H+ + 4-Amino-2-methyl-5-diphosphomethylpyrimidine <-> PPi + Thiamine phosphate in the cytosol. Tmp-Ppase (EC 2.5.1.3), encoded by pgn:PGN_0159.
- Thiamine phosphate + ATP -> TPP + ADP in the cytosol. ATP:thiamin-phosphate phosphotransferase (EC 2.7.4.16), encoded by pgn:PGN_0678.
- ATP + Thiamin <-> AMP + TPP + H+ in the cytosol. Thiamine Pyrophosphokinase (EC 2.7.6.2), encoded by pgi:PG_1897.
- H2O + TPP <-> Phosphate + H+ + Thiamine phosphate in the cytosol. Thiamin Diphosphate Phosphohydrolase (EC 3.6.1.15), encoded by psuu:Psuf_007680 or pgn:PGN_1831.
- H2O + Thiamine phosphate -> Thiamin + Phosphate + H+ in the cytosol. Rxnqt-4191.D (EC 3.1.3.-, 3.1.3.100, 3.1.3.2), encoded by llm:llmg_1854 or psuu:Psuf_007680 or pgn:PGN_1831 or pgn:PGN_1049.
- Toxopyrimidine -> AIR in the cytosol. rxn02485, encoded by pgn:PGN_0160.
- Pyruvate + H+ + Glyceraldehyde3-phosphate -> CO2 + 1-deoxy-D-xylulose5-phosphate in the cytosol. 1-Deoxy-D-Xylulose-5-Phosphate Synthase (EC 2.2.1.7), encoded by pgn:PGN_2081.

Subsystem: Thiamine metabolism